SRR9206254.asm1 (Gibbons-Lab/2021_microbiome_course_data): Mannan Metabolism
Organism: an organism or community that the file does not name
7 reactions and 2 genes.
The model file names no subsystems; reactions are grouped by the subsystem or pathway that their identifiers have in BiGG, VMH, KEGG or MetaCyc, so a group may be only a fragment of its pathway.

1. Hydrolysis of galactomannan (GALMAN4)
   Galactomannan(n=4 repeat units mannose, alpha-1,4 man) + 3 H2O → D-Galactose + 3 D-Mannose  (cytosol)
   Genes: k141_533_107 and k141_627_28

2. Hydrolysis of galactomannan (GALMAN6)
   Galactomannan(n=6 repeat units mannose, alpha-1,4 man) + 5 H2O → 2 D-Galactose + 4 D-Mannose  (cytosol)
   Genes: k141_533_107 and k141_627_28

3. Hydrolysis of glucomannan (GLCMAN4)
   Glucomannan (n=4 repeat units, glc beta-1,4 man) + 3 H2O → D-Glucose + 3 D-Mannose  (cytosol)
   Genes: k141_627_28

4. Hydrolysis of glucomannan (GLCMAN6)
   Glucomannan (n=6 repeat units, glc beta-1,4 man) + 5 H2O → 2 D-Glucose + 4 D-Mannose  (cytosol)
   Genes: k141_627_28

5. Mannase (MANA3)
   H2O + Mannotetraose → D-Mannose + Mannotriose (beta-1,4)  (cytosol)
   Genes: k141_627_28

6. Mannase (MANA2)
   H2O + Mannotriose (beta-1,4) → D-Mannose + Mannobiose (beta-1,4)  (cytosol)
   Genes: k141_627_28

7. Mannase (MANA1)
   H2O + Mannobiose (beta-1,4) → 2 D-Mannose  (cytosol)
   Genes: k141_627_28